Cardiolipin Biosynthesis CL(18:1(11Z)/22:6(4Z,7Z,10Z,13Z,16Z,19Z)/18:1(9Z)/22:5(4Z,7Z,10Z,13Z,16Z)) (SMP0070756, PW071772)

Organism: Mus musculus
Category: Metabolic

Description
Cardiolipin (CL) is an important component of the inner mitochondrial membrane where it constitutes about 20% of the total lipid composition. It is essential for the optimal function of numerous enzymes that are involved in mitochondrial energy metabolism (Wikipedia). Cardiolipin biosynthesis occurs mainly in the mitochondria, but there also exists an alternative synthesis route for CDP-diacylglycerol that takes place in the endoplasmic reticulum. This second route may supplement this pathway. All membrane-localized enzymes are coloured dark green in the image. First, dihydroxyacetone phosphate (or glycerone phosphate) from glycolysis is used by the cytosolic enzyme glycerol-3-phosphate dehydrogenase [NAD(+)] to synthesize sn-glycerol 3-phosphate. Second, the mitochondrial outer membrane enzyme glycerol-3-phosphate acyltransferase esterifies an acyl-group to the sn-1 position of sn-glycerol 3-phosphate to form 1-acyl-sn-glycerol 3-phosphate (lysophosphatidic acid or LPA). Third, the enzyme 1-acyl-sn-glycerol-3-phosphate acyltransferase converts LPA into phosphatidic acid (PA or 1,2-diacyl-sn-glycerol 3-phosphate) by esterifying an acyl-group to the sn-2 position of the glycerol backbone. PA is then transferred to the inner mitochondrial membrane to continue cardiolipin synthesis. Fourth, magnesium-dependent phosphatidate cytidylyltransferase catalyzes the conversion of PA into CDP-diacylglycerol. Fifth, CDP-diacylglycerol--glycerol-3-phosphate 3-phosphatidyltransferase synthesizes phosphatidylglycerophosphate (PGP). Sixth, phosphatidylglycerophosphatase and protein-tyrosine phosphatase dephosphorylates PGP to form phosphatidylglycerol (PG). Last, cardiolipin synthase catalyzes the synthesis of cardiolipin by transferring a phosphatidyl group from a second CDP-diacylglycerol to PG. It requires a divalent metal cation cofactor.

Proteins
Glycerol-3-phosphate acyltransferase 1, mitochondrial (Gpam, Q61586); Phosphatidylglycerophosphatase and protein-tyrosine phosphatase 1 (Ptpmt1, Q66GT5); CDP-diacylglycerol--glycerol-3-phosphate 3-phosphatidyltransferase, mitochondrial (Pgs1, Q8BHF7); Phosphatidate cytidylyltransferase 2 (Cds2, Q99L43); 1-acyl-sn-glycerol-3-phosphate acyltransferase epsilon (Agpat5, Q9D1E8); Cardiolipin synthase (CMP-forming) (Crls1, Q80ZM8); Glycerol-3-phosphate dehydrogenase [NAD(+)], cytoplasmic (Gpd1, P13707)

Metabolites
CDP-DG(18:1(11Z)/22:6(4Z,7Z,10Z,13Z,16Z,19Z)); CDP-DG(18:1(9Z)/22:5(4Z,7Z,10Z,13Z,16Z)); CL(18:1(11Z)/22:6(4Z,7Z,10Z,13Z,16Z,19Z)/18:1(9Z)/22:5(4Z,7Z,10Z,13Z,16Z)); Coenzyme A; Cytidine monophosphate; Cytidine triphosphate; Dihydroxyacetone phosphate; Docosahexaenoyl-CoA; Glycerol 3-phosphate; Hydrogen Ion; LPA(18:1(11Z)/0:0); NAD; NADH; PA(18:1(11Z)/22:6(4Z,7Z,10Z,13Z,16Z,19Z)); PG(18:1(11Z)/22:6(4Z,7Z,10Z,13Z,16Z,19Z)); PGP(18:1(11Z)/22:6(4Z,7Z,10Z,13Z,16Z,19Z)); Phosphate; Pyrophosphate; Water; cis-Vaccenoyl-CoA

Reactions
1. NADH + Dihydroxyacetone phosphate + Hydrogen Ion => NAD + Glycerol 3-phosphate; catalysed by Glycerol-3-phosphate dehydrogenase [NAD(+)], cytoplasmic (Gpd1)
2. Glycerol 3-phosphate + cis-Vaccenoyl-CoA => Coenzyme A + LPA(18:1(11Z)/0:0); catalysed by Glycerol-3-phosphate acyltransferase 1, mitochondrial (Gpam)
3. Docosahexaenoyl-CoA + LPA(18:1(11Z)/0:0) => Coenzyme A + PA(18:1(11Z)/22:6(4Z,7Z,10Z,13Z,16Z,19Z)); catalysed by 1-acyl-sn-glycerol-3-phosphate acyltransferase epsilon (Agpat5)
4. Transport: PA(18:1(11Z)/22:6(4Z,7Z,10Z,13Z,16Z,19Z)) [Mitochondrial Outer Membrane] => PA(18:1(11Z)/22:6(4Z,7Z,10Z,13Z,16Z,19Z)) [Mitochondrial Inner Membrane]
5. Cytidine triphosphate + PA(18:1(11Z)/22:6(4Z,7Z,10Z,13Z,16Z,19Z)) => CDP-DG(18:1(11Z)/22:6(4Z,7Z,10Z,13Z,16Z,19Z)) + Pyrophosphate; catalysed by Phosphatidate cytidylyltransferase 2 (Cds2); EC 2.7.7.41
6. CDP-DG(18:1(11Z)/22:6(4Z,7Z,10Z,13Z,16Z,19Z)) + Glycerol 3-phosphate => Cytidine monophosphate + PGP(18:1(11Z)/22:6(4Z,7Z,10Z,13Z,16Z,19Z)); catalysed by CDP-diacylglycerol--glycerol-3-phosphate 3-phosphatidyltransferase, mitochondrial (Pgs1); EC 2.7.8.5
7. Water + PGP(18:1(11Z)/22:6(4Z,7Z,10Z,13Z,16Z,19Z)) => Phosphate + PG(18:1(11Z)/22:6(4Z,7Z,10Z,13Z,16Z,19Z)); catalysed by Phosphatidylglycerophosphatase and protein-tyrosine phosphatase 1 (Ptpmt1)
8. CDP-DG(18:1(9Z)/22:5(4Z,7Z,10Z,13Z,16Z)) + PG(18:1(11Z)/22:6(4Z,7Z,10Z,13Z,16Z,19Z)) => Cytidine monophosphate + CL(18:1(11Z)/22:6(4Z,7Z,10Z,13Z,16Z,19Z)/18:1(9Z)/22:5(4Z,7Z,10Z,13Z,16Z)); catalysed by Cardiolipin synthase (CMP-forming) (Crls1)

Linked pathways
Glycolysis via Dihydroxyacetone phosphate